One subsystem of 2024225.0 (lanl/friendlyNets), a genome-scale metabolic model of Prevotella sp. P5-108: 9 reactions and 4 genes.
The model file names no subsystems; reactions are grouped by the subsystem or pathway that their identifiers have in BiGG, VMH, KEGG or MetaCyc, so a group may be only a fragment of its pathway.

reaction | equation | compartment | EC | gene rule | PMID
rxn41452_c0 | S-Adenosyl-L-methionine + Malonyl-acyl-carrierprotein- => S-Adenosyl-homocysteine + Malonyl-acp-methyl-ester | cytosol | 2.1.1.197 | - | -
3-oxo-glutaryl-[acp] methyl ester synthase | Malonyl-acp-methyl-ester + Malonyl-acyl-carrierprotein- <=> CO2 + ACP + 3-Ketoglutaryl-ACP-methyl-ester | cytosol | - | WP_022310955.1 | -
3-oxo-glutaryl-[acp] methyl ester reductase | 3-Ketoglutaryl-ACP-methyl-ester + NADPH + H+ <=> 3-Hydroxyglutaryl-ACP-methyl-ester + NADP | cytosol | 1.1.1.100 | WP_022311417.1 or WP_094466508.1 | -
RXN-11477 | 3-Hydroxyglutaryl-ACP-methyl-ester => Enoylglutaryl-ACP-methyl-esters + H2O | cytosol | 4.2.1.59 | WP_022310278.1 | -
RXN-11478 | NADPH + H+ + Enoylglutaryl-ACP-methyl-esters => Glutaryl-ACP-methyl-esters + NADP | cytosol | 1.3.1.10 | - | -
RXN-11479 | Malonyl-acyl-carrierprotein- + Glutaryl-ACP-methyl-esters => CO2 + ACP + 3-Ketopimeloyl-ACP-methyl-esters | cytosol | 2.3.1.41 | - | -
3-oxo-pimeloyl-[acp] methyl ester reductase | 3-Ketopimeloyl-ACP-methyl-esters + NADPH + H+ <=> NADP + 3-hydroxypimeloyl-ACP-methyl-esters | cytosol | 1.1.1.100 | WP_022311417.1 or WP_094466508.1 | -
RXN-11481 | 3-hydroxypimeloyl-ACP-methyl-esters => Enoylpimeloyl-ACP-methyl-esters + H2O | cytosol | 4.2.1.59 | WP_022310278.1 | -
RXN-11482 | NADPH + H+ + Enoylpimeloyl-ACP-methyl-esters => NADP + O-[S-(6-methoxycarbonylhexanoyl)pantetheine-4'-phosphoryl]-L-serine(1-) residue | cytosol | 1.3.1.10 | - | -

Genes: WP_022311417.1, WP_094466508.1, WP_022310278.1, WP_022310955.1

Subsystem: biotin biosynthesis I